Methane metabolism in Amycolicicoccus subflavus (strain DSM 45089 / DQS3-9A1)
Subsystem of Path2Models BMID000000141619, a genome-scale metabolic model of Amycolicicoccus subflavus (strain DSM 45089 / DQS3-9A1). It holds 33 reactions and 76 genes.
The model assigns no subsystems; reactions are grouped by the KEGG pathway of their KEGG reaction, so a group may be only a fragment of its pathway. Arrows are two-way because the pipeline did not curate directions.

- D-fructofuranose 1,6-bisphosphate(4-) <-> D-glyceraldehyde 3-phosphate + glycerone phosphate in the intracellular. D-fructose-1,6-bisphosphate D-glyceraldehyde-3-phosphate-lyase (glycerone-phosphate-forming) (EC 4.1.2.13), encoded by AS9A_4059 or MetaCyc_GH9R_4097_MONOMER.
- H(+) + ADP + glycerone phosphate <-> ATP + glycerone in the intracellular. ATP:glycerone phosphotransferase (EC 2.7.1.29), encoded by AS9A_4379 or AS9A_4380 or MetaCyc_GH9R_4418_MONOMER or MetaCyc_GH9R_4419_MONOMER.
- H(+) + D-fructofuranose 1,6-bisphosphate(4-) + ADP <-> ATP + beta-D-fructofuranose 6-phosphate(2-) in the intracellular. ATP:D-fructose-6-phosphate 1-phosphotransferase (EC 2.7.1.11), encoded by AS9A_2575 or AS9A_3202 or AS9A_3403 or MetaCyc_GH9R_2607_MONOMER or MetaCyc_GH9R_3235_MONOMER.
- H2O + D-fructofuranose 1,6-bisphosphate(4-) <-> beta-D-fructofuranose 6-phosphate(2-) + phosphate in the intracellular. D-Fructose-1,6-bisphosphate 1-phosphohydrolase (EC 3.1.3.11), encoded by AS9A_3403 or AS9A_2575 or AS9A_3202 or MetaCyc_GH9R_3438_MONOMER.
- 2-oxoglutarate + O-phospho-L-serine <-> 3-phospho-hydroxypyruvate + L-glutamate in the intracellular. 3-Phosphoserine:2-oxoglutarate aminotransferase (EC 2.6.1.52), encoded by AS9A_0851 or MetaCyc_GH9R_868_MONOMER.
- H(+) + NADH(2-) + 3-phospho-hydroxypyruvate <-> 3-phospho-D-glycerate + NAD(+) in the intracellular. 3-Phospho-D-glycerate:NAD+ 2-oxidoreductase (EC 1.1.1.95), encoded by AS9A_2883 or AS9A_3192 or MetaCyc_GH9R_3225_MONOMER.
- 3-phospho-D-glycerate <-> 2-phospho-D-glycerate in the intracellular. 2-Phospho-D-glycerate 2,3-phosphomutase (EC 5.4.2.1, 5.4.2.4), encoded by AS9A_0085 or AS9A_0627 or AS9A_1140 or AS9A_1244 or AS9A_2884 or MetaCyc_GH9R_88_MONOMER or MetaCyc_GH9R_267_MONOMER or MetaCyc_GH9R_369_MONOMER or MetaCyc_GH9R_640_MONOMER or MetaCyc_GH9R_1162_MONOMER or MetaCyc_GH9R_1269_MONOMER or MetaCyc_GH9R_1990_MONOMER.
- H2O + phosphoenolpyruvate <-> 2-phospho-D-glycerate in the intracellular. 2-phospho-D-glycerate hydro-lyase (phosphoenolpyruvate-forming) (EC 4.2.1.11), encoded by AS9A_3474 or MetaCyc_GH9R_3510_MONOMER.
- H(+) + 2-phospho-D-glycerate + ADP <-> D-glycerate + ATP in the intracellular. ATP:(R)-glycerate 2-phosphotransferase (EC 2.7.1.165, 2.7.1.31), encoded by MetaCyc_GH9R_1383_MONOMER.
- H(+) + NADH(2-) + dioxygen + methane <-> methanol + H2O + NAD(+) in the intracellular. Methane,NADH:oxygen oxidoreductase (hydroxylating) (EC 1.14.13.25), encoded by AS9A_2157 or AS9A_2159.
- H(+) + NADH(2-) + formaldehyde <-> methanol + NAD(+) in the intracellular. methanol:NAD+ oxidoreductase (EC 1.1.1.244), encoded by AS9A_0246 or AS9A_1420 or AS9A_2372.
- hydrogen peroxide + formaldehyde <-> methanol + dioxygen in the intracellular. Methanol:oxygen oxidereductase (EC 1.1.3.13), encoded by AS9A_0246 or AS9A_1420 or AS9A_2372.
- 2 H(+) + 2 ferrocytochrome c + formaldehyde <-> methanol + 2 ferricytochrome c in the intracellular. methanol:ferricytochrome-c oxidoreductase (EC 1.1.2.7), encoded by AS9A_0246 or AS9A_1420 or AS9A_2372.
- H(+) + NADH(2-) + oxaloacetate <-> NAD(+) + (S)-malate in the intracellular. (S)-malate:NAD+ oxidoreductase (EC 1.1.1.299, 1.1.1.37, 1.1.1.38), encoded by MetaCyc_GH9R_4561_MONOMER.
- CoA + ATP + (S)-malate <-> (S)-malyl-CoA + ADP + phosphate in the intracellular. (S)-Malate:CoA ligase (ADP-forming) (EC 6.2.1.9), encoded by MetaCyc_GH9R_3619_MONOMER.
- acetyl-CoA(4-) + glyoxylate <-> (S)-malyl-CoA in the intracellular. (3S)-3-carboxy-3-hydroxypropanoyl-CoA glyoxylate-lyase (acetyl-CoA-forming) (EC 4.1.3.24), no gene assigned.
- formate + NAD(+) <-> NADH(2-) + CO(2) in the intracellular. Formate:NAD+ oxidoreductase (EC 1.2.1.2), encoded by MetaCyc_GH9R_946_MONOMER.
- H(+) + oxaloacetate + phosphate <-> CO(2) + H2O + phosphoenolpyruvate in the intracellular. phosphate:oxaloacetate carboxy-lyase (adding phosphate;phosphoenolpyruvate-forming) (EC 4.1.1.31), encoded by AS9A_2547 or AS9A_4130.
- H(+) + CO(2) + reduced ferredoxin + acetyl-CoA(4-) <-> CoA + oxidized ferredoxin + pyruvate in the intracellular. pyruvate:ferredoxin 2-oxidoreductase (CoA-acetylating) (EC 1.2.7.-, 1.2.7.1), encoded by AS9A_0593 or AS9A_1227 or AS9A_2433 or AS9A_3848 or AS9A_4223 or AS9A_4228 or AS9A_4229 or AS9A_4230.
- H2O + pyruvate + ATP <-> 2 H(+) + AMP + phosphoenolpyruvate + phosphate in the intracellular. ATP:pyruvate,water phosphotransferase (EC 2.7.9.2), encoded by AS9A_2118 or AS9A_1462 or MetaCyc_GH9R_2151_MONOMER.
- H(+) + F420-0(2-) + GTP + L-glutamate <-> H(+) + coenzyme F420-1(3-) + GDP(2-) + phosphate in the intracellular. L-glutamate:coenzyme F420-0 ligase (GDP-forming) (EC 6.3.2.31), encoded by AS9A_3811.
- H(+) + coenzyme F420-1(3-) + GTP + L-glutamate <-> H(+) + GDP(2-) + coenzyme gamma-F420-2(4-) + phosphate in the intracellular. L-glutamate:coenzyme F420-1 ligase (GDP-forming) (EC 6.3.2.34), encoded by AS9A_3811.
- H2O + O-phospho-L-serine <-> L-serine + phosphate in the intracellular. O-phospho-L-serine phosphohydrolase (EC 3.1.3.2, 3.1.3.26, 3.1.3.3, 3.1.3.8), encoded by AS9A_3636 or MetaCyc_GH9R_3674_MONOMER.
- (6R)-5,10-methylenetetrahydrofolate + H2O + glycine <-> L-serine + (6S)-5,6,7,8-tetrahydrofolate in the intracellular. 5,10-Methylenetetrahydrofolate:glycine hydroxymethyltransferase (EC 2.1.2.1), encoded by AS9A_1001 or AS9A_3260 or AS9A_3407 or AS9A_1265 or MetaCyc_GH9R_1018_MONOMER or MetaCyc_GH9R_3295_MONOMER or MetaCyc_GH9R_3442_MONOMER.
- H2O + glycine + 5,10-methylenetetrahydromethanopterin(3-) <-> L-serine + 5,6,7,8-tetrahydromethanopterin(3-) in the intracellular. 5,10-methylenetetrahydromethanopterin:glycine hydroxymethyltransferase (EC 2.1.2.-, 2.1.2.1), encoded by AS9A_1001 or AS9A_3260 or AS9A_3407.
- L-serine + glyoxylate <-> glycine + 3-hydroxypyruvate in the intracellular. L-Serine:glyoxylate aminotransferase (EC 2.6.1.45), encoded by AS9A_1001 or AS9A_3260 or AS9A_3407.
- CoA + acetyl phosphate(2-) <-> acetyl-CoA(4-) + phosphate in the intracellular. acetyl-CoA:phosphate acetyltransferase (EC 2.3.1.8), encoded by AS9A_0530 or MetaCyc_GH9R_541_MONOMER.
- diphosphate(3-) + AMP + acetyl-CoA(4-) <-> CoA + acetate + ATP in the intracellular. Acetate:CoA ligase (AMP-forming) (EC 6.2.1.1), encoded by AS9A_0275 or AS9A_3036 or MetaCyc_GH9R_283_MONOMER or MetaCyc_GH9R_3068_MONOMER.
- acetyl phosphate(2-) + ADP <-> acetate + ATP in the intracellular. ATP:acetate phosphotransferase (EC 2.7.2.1, 2.7.2.15), encoded by AS9A_0531 or MetaCyc_GH9R_542_MONOMER.
- H(+) + GMP(3-) + F420-0(2-) <-> 7,8-didemethyl-8-hydroxy-5-deazariboflavin + L-lactyl-2-diphospho-5'-guanosine in the intracellular. (2S)-lactyl-2-diphospho-5'-guanosine:7,8-didemethyl-8-hydroxy-5-deazariboflavin lactylphosphotransferase (EC 2.7.8.28), encoded by AS9A_3810 or MetaCyc_GH9R_3850_MONOMER.
- 3 H(+) + NH4(+) + 7,8-didemethyl-8-hydroxy-5-deazariboflavin + oxalate(2-) + 2 5'-deoxyadenosine + 2 L-methionine zwitterion <-> H(+) + 3-(4-hydroxyphenyl)pyruvate + 2 S-adenosyl-L-methionine + H2O + 5-amino-6-(D-ribitylamino)uracil in the intracellular. 4-hydroxyphenylpyruvate:5-amino-6-(D-ribitylamino)uracil 4-hydroxybenzyltransferase (EC 2.5.1.77), encoded by MetaCyc_GH9R_3401_MONOMER.
- H(+) + (2S)-2-phospholactate + GTP <-> diphosphate(3-) + L-lactyl-2-diphospho-5'-guanosine in the intracellular. GTP:2-phospho-L-lactate guanylyltransferase (EC 2.7.7.68), encoded by AS9A_3180 or MetaCyc_GH9R_3211_MONOMER.
- formaldehyde + glutathione <-> S-(hydroxymethyl)glutathione(1-) in the intracellular. S-(hydroxymethyl)glutathione synthase (EC 4.4.1.22), no gene assigned.

Genes: AS9A_4059, MetaCyc_GH9R_4097_MONOMER, AS9A_3474, MetaCyc_GH9R_3510_MONOMER, AS9A_0085, AS9A_0627, AS9A_1140, AS9A_1244, AS9A_2884, MetaCyc_GH9R_88_MONOMER, MetaCyc_GH9R_267_MONOMER, MetaCyc_GH9R_369_MONOMER, MetaCyc_GH9R_640_MONOMER, MetaCyc_GH9R_1162_MONOMER, MetaCyc_GH9R_1269_MONOMER, MetaCyc_GH9R_1990_MONOMER, AS9A_2575, AS9A_3202, AS9A_3403, MetaCyc_GH9R_2607_MONOMER, MetaCyc_GH9R_3235_MONOMER, MetaCyc_GH9R_3438_MONOMER, AS9A_0275, AS9A_3036, MetaCyc_GH9R_283_MONOMER, MetaCyc_GH9R_3068_MONOMER, AS9A_2883, AS9A_3192, MetaCyc_GH9R_3225_MONOMER, AS9A_0851, MetaCyc_GH9R_868_MONOMER, AS9A_3636, MetaCyc_GH9R_3674_MONOMER, AS9A_1001, AS9A_3260, AS9A_3407, AS9A_1265, MetaCyc_GH9R_1018_MONOMER, MetaCyc_GH9R_3295_MONOMER, MetaCyc_GH9R_3442_MONOMER, AS9A_0530, MetaCyc_GH9R_541_MONOMER, AS9A_0531, MetaCyc_GH9R_542_MONOMER, AS9A_4379, AS9A_4380, MetaCyc_GH9R_4418_MONOMER, MetaCyc_GH9R_4419_MONOMER, AS9A_2547, AS9A_4130, AS9A_2118, AS9A_1462, MetaCyc_GH9R_2151_MONOMER, AS9A_2157, AS9A_2159, AS9A_3810, MetaCyc_GH9R_3850_MONOMER, AS9A_3180, MetaCyc_GH9R_3211_MONOMER, AS9A_3811, AS9A_0246, AS9A_1420, AS9A_2372, AS9A_0593, AS9A_1227, AS9A_2433, AS9A_3848, AS9A_4223, AS9A_4228, AS9A_4229, AS9A_4230, MetaCyc_GH9R_3401_MONOMER, MetaCyc_GH9R_4561_MONOMER, MetaCyc_GH9R_946_MONOMER, MetaCyc_GH9R_1383_MONOMER, MetaCyc_GH9R_3619_MONOMER